A KEGG organism pathway
Organism: Paraburkholderia dioscoreae (Prokaryotes > Bacteria > Betaproteobacteria > Paraburkholderia) (part 3 of 10)
Derived from the reference map by orthology, which does not show that the pathway is active here.

[Reaction sequence 20]
2. 2-Dehydro-3-deoxy-D-arabino-heptonate 7-phosphate <=> 3-Dehydroquinate. 2-Dehydro-3-deoxy-D-arabino-heptonate 7-phosphate <=> 3-Dehydroquinate + Orthophosphate (R03083, EC 4.2.3.4). Catalysed by 3-dehydroquinate synthase: aroB (PDMSB3_4033).
3. 3-Dehydroquinate <=> 3-Dehydroshikimate. 3-Dehydroquinate <=> 3-Dehydroshikimate + H2O (R03084, EC 4.2.1.10). Catalysed by 3-dehydroquinate dehydratase II: aroQ (PDMSB3_2301.1), aroQ (PDMSB3_3843).
4. 3-Dehydroshikimate <=> Shikimate. Shikimate + NADP+ <=> 3-Dehydroshikimate + NADPH + H+ (R02413, EC 1.1.1.25). Catalysed by shikimate dehydrogenase: aroE (PDMSB3_3837).
5. Shikimate <=> Shikimate 3-phosphate. ATP + Shikimate <=> ADP + Shikimate 3-phosphate (R02412, EC 2.7.1.71). Catalysed by shikimate kinase: aroK (PDMSB3_4034).
6. Shikimate 3-phosphate <=> 5-O-(1-Carboxyvinyl)-3-phosphoshikimate. Phosphoenolpyruvate + Shikimate 3-phosphate <=> Orthophosphate + 5-O-(1-Carboxyvinyl)-3-phosphoshikimate (R03460, EC 2.5.1.19). Catalysed by 3-phosphoshikimate 1-carboxyvinyltransferase: aroA (PDMSB3_3308).
7. 5-O-(1-Carboxyvinyl)-3-phosphoshikimate <=> Chorismate. 5-O-(1-Carboxyvinyl)-3-phosphoshikimate <=> Chorismate + Orthophosphate (R01714, EC 4.2.3.5). Catalysed by chorismate synthase: aroC (PDMSB3_3066).

[Reaction sequence 21 (genes listed for only part of it)]
1. trans-Cinnamate <=> cis-3-(3-Carboxyethenyl)-3,5-cyclohexadiene-1,2-diol. trans-Cinnamate + Oxygen + NADH + H+ <=> cis-3-(3-Carboxyethenyl)-3,5-cyclohexadiene-1,2-diol + NAD+ (R06783, EC 1.14.12.19). Catalysed by 3-phenylpropionate/trans-cinnamate dioxygenase ferredoxin reductase component: PDMSB3_0222, thcD (PDMSB3_2399.1), thcD (PDMSB3_2476.1), camA (PDMSB3_2483.1), hcaD (PDMSB3_3295.1); 3-phenylpropionate/trans-cinnamate dioxygenase ferredoxin component: PDMSB3_1033.1.
2. cis-3-(3-Carboxyethenyl)-3,5-cyclohexadiene-1,2-diol <=> trans-2,3-Dihydroxycinnamate. Reaction R06785. No gene is listed for this step.
3. From the substrate of step 1: trans-Cinnamate <=> trans-3-Hydroxycinnamate. Reaction R06781. No gene is listed for this step.
4. trans-3-Hydroxycinnamate <=> trans-2,3-Dihydroxycinnamate. trans-3-Hydroxycinnamate + Oxygen + NADH + H+ <=> trans-2,3-Dihydroxycinnamate + H2O + NAD+ (R06787, EC 1.14.13.127). Catalysed by 3-(3-hydroxy-phenyl)propionate hydroxylase: mhpA (PDMSB3_0763.1), PDMSB3_1879.1, PDMSB3_2268.1, PDMSB3_2997.1.
5. trans-2,3-Dihydroxycinnamate <=> 2-Hydroxy-6-ketononatrienedioate. trans-2,3-Dihydroxycinnamate + Oxygen <=> 2-Hydroxy-6-ketononatrienedioate (R06788, EC 1.13.11.16). Catalysed by 2,3-dihydroxyphenylpropionate 1,2-dioxygenase: mhpB (PDMSB3_0764.1).
6. 2-Hydroxy-6-ketononatrienedioate <=> 2-Hydroxy-2,4-pentadienoate. 2-Hydroxy-6-ketononatrienedioate + H2O <=> 2-Hydroxy-2,4-pentadienoate + Fumarate (R06789, EC 3.7.1.14). Catalysed by 2-hydroxy-6-oxonona-2,4-dienedioate hydrolase: mhpC (PDMSB3_0769.1).
7. 2-Hydroxy-2,4-pentadienoate <=> 4-Hydroxy-2-oxopentanoate. 2-Hydroxy-2,4-pentadienoate + H2O <=> 4-Hydroxy-2-oxopentanoate (R02601, EC 4.2.1.80). Catalysed by 2-keto-4-pentenoate hydratase: mhpD (PDMSB3_0765.1).
8. 4-Hydroxy-2-oxopentanoate <=> Acetaldehyde. Acetaldehyde + Pyruvate <=> 4-Hydroxy-2-oxopentanoate (R00750, EC 4.1.3.39). Catalysed by 4-hydroxy 2-oxovalerate aldolase: mhpE (PDMSB3_0767.1).
9. Acetaldehyde <=> Acetyl-CoA. Acetaldehyde + CoA + NAD+ <=> Acetyl-CoA + NADH + H+ (R00228, EC 1.2.1.10). Catalysed by acetaldehyde dehydrogenase: mhpF (PDMSB3_0766.1).

[Reaction sequence 22]
1. Betaine <=> N,N-Dimethylglycine. Betaine + NADH + H+ + Oxygen <=> N,N-Dimethylglycine + NAD+ + Formaldehyde + H2O (R13016, EC 1.14.13.251). Catalysed by glycine betaine monooxygenase A: PDMSB3_1502.1; glycine betaine monooxygenase B: PDMSB3_1503.1.
2. N,N-Dimethylglycine <=> Sarcosine. N,N-Dimethylglycine + 2 Oxidized ferredoxin + H2O <=> Sarcosine + Formaldehyde + 2 Reduced ferredoxin + 2 H+ (R13028, EC 1.5.7.3). Catalysed by N,N-dimethylglycine/sarcosine dehydrogenase: stcD (PDMSB3_1498.1); N,N-dimethylglycine/sarcosine dehydrogenase ferredoxin subunit: PDMSB3_1499.1; N,N-dimethylglycine/sarcosine catabolism electron transfer flavoprotein subunit alpha: PDMSB3_1500.1; N,N-dimethylglycine/sarcosine catabolism electron transfer flavoprotein subunit beta: PDMSB3_1501.1.
3. Sarcosine <=> Glycine. Sarcosine + H2O + Oxygen <=> Glycine + Formaldehyde + Hydrogen peroxide (R00610, EC 1.5.3.1). Catalysed by sarcosine oxidase, subunit alpha: soxA (PDMSB3_1484); sarcosine oxidase, subunit beta: soxB (PDMSB3_1482.1); sarcosine oxidase, subunit delta: PDMSB3_1483.1; sarcosine oxidase, subunit gamma: PDMSB3_1485.1. Alternatively: Sarcosine + Tetrahydrofolate + Oxygen <=> Glycine + 5,10-Methylenetetrahydrofolate + Hydrogen peroxide (R12967, EC 1.5.3.24). Catalysed by sarcosine oxidase, subunit alpha: soxA; sarcosine oxidase, subunit beta: soxB; sarcosine oxidase, subunit delta: PDMSB3_1483.1; sarcosine oxidase, subunit gamma: PDMSB3_1485.1. Alternatively: Sarcosine + 2 Oxidized ferredoxin + H2O <=> Glycine + Formaldehyde + 2 Reduced ferredoxin + 2 H+ (R13029, EC 1.5.7.3). Catalysed by N,N-dimethylglycine/sarcosine dehydrogenase: stcD; N,N-dimethylglycine/sarcosine dehydrogenase ferredoxin subunit: PDMSB3_1499.1; N,N-dimethylglycine/sarcosine catabolism electron transfer flavoprotein subunit alpha: PDMSB3_1500.1; N,N-dimethylglycine/sarcosine catabolism electron transfer flavoprotein subunit beta: PDMSB3_1501.1.
4. Glycine <=> L-Serine. 5,10-Methylenetetrahydrofolate + Glycine + H2O <=> Tetrahydrofolate + L-Serine (R00945, EC 2.1.2.1). Catalysed by glycine hydroxymethyltransferase: glyA (PDMSB3_0625), glyA (PDMSB3_1495.1).
5. L-Serine <=> Pyruvate. L-Serine <=> Pyruvate + Ammonia (R00220, EC 4.3.1.17, 4.3.1.19). Catalysed by L-serine dehydratase: sdaB (PDMSB3_1481.1), sdaA (PDMSB3_4283); threonine dehydratase: ilvA (PDMSB3_0481), psdht (PDMSB3_1980), ilvA (PDMSB3_2297).

[Reaction sequence 23]
1. D-Fructose 6-phosphate <=> D-Glucosamine 6-phosphate. L-Glutamine + D-Fructose 6-phosphate <=> L-Glutamate + D-Glucosamine 6-phosphate (R00768, EC 2.6.1.16). Catalysed by glutamine---fructose-6-phosphate transaminase (isomerizing): PDMSB3_0389, glmS (PDMSB3_1519), glmS (PDMSB3_4145).
2. D-Glucosamine 6-phosphate <=> alpha-D-Glucosamine 1-phosphate. alpha-D-Glucosamine 1-phosphate <=> D-Glucosamine 6-phosphate (R02060, EC 5.4.2.10). Catalysed by phosphoglucosamine mutase: glmM (PDMSB3_3160).
3. alpha-D-Glucosamine 1-phosphate <=> N-Acetyl-alpha-D-glucosamine 1-phosphate. Acetyl-CoA + alpha-D-Glucosamine 1-phosphate <=> CoA + N-Acetyl-alpha-D-glucosamine 1-phosphate (R05332, EC 2.3.1.157). Catalysed by bifunctional UDP-N-acetylglucosamine pyrophosphorylase / glucosamine-1-phosphate N-acetyltransferase: glmU (PDMSB3_4146).
4. N-Acetyl-alpha-D-glucosamine 1-phosphate <=> UDP-N-acetyl-alpha-D-glucosamine. UTP + N-Acetyl-alpha-D-glucosamine 1-phosphate <=> Diphosphate + UDP-N-acetyl-alpha-D-glucosamine (R00416, EC 2.7.7.23). Catalysed by bifunctional UDP-N-acetylglucosamine pyrophosphorylase / glucosamine-1-phosphate N-acetyltransferase: glmU.
5. UDP-N-acetyl-alpha-D-glucosamine <=> UDP-N-acetyl-3-(1-carboxyvinyl)-D-glucosamine. Phosphoenolpyruvate + UDP-N-acetyl-alpha-D-glucosamine <=> UDP-N-acetyl-3-(1-carboxyvinyl)-D-glucosamine + Orthophosphate (R00660, EC 2.5.1.7). Catalysed by UDP-N-acetylglucosamine 1-carboxyvinyltransferase: murA (PDMSB3_3998).
6. UDP-N-acetyl-3-(1-carboxyvinyl)-D-glucosamine <=> UDP-N-acetylmuramate. UDP-N-acetylmuramate + NAD+ <=> UDP-N-acetyl-3-(1-carboxyvinyl)-D-glucosamine + NADH + H+ (R03191, EC 1.3.1.98). Catalysed by UDP-N-acetylmuramate dehydrogenase: murB (PDMSB3_3612). Alternatively: UDP-N-acetylmuramate + NADP+ <=> UDP-N-acetyl-3-(1-carboxyvinyl)-D-glucosamine + NADPH + H+ (R03192, EC 1.3.1.98). Catalysed by UDP-N-acetylmuramate dehydrogenase: murB.

[Reaction sequence 24]
1. Chorismate <=> Anthranilate. Chorismate + Ammonia <=> Anthranilate + Pyruvate + H2O (R00985, EC 4.1.3.27). Catalysed by anthranilate synthase component I: trpE (PDMSB3_3922); anthranilate synthase component II: trpG (PDMSB3_3923). Alternatively: Chorismate + L-Glutamine <=> Anthranilate + Pyruvate + L-Glutamate (R00986, EC 4.1.3.27). Catalysed by anthranilate synthase component I: trpE; anthranilate synthase component II: trpG.
2. Anthranilate <=> N-(5-Phospho-D-ribosyl)anthranilate. N-(5-Phospho-D-ribosyl)anthranilate + Diphosphate <=> Anthranilate + 5-Phospho-alpha-D-ribose 1-diphosphate (R01073, EC 2.4.2.18). Catalysed by anthranilate phosphoribosyltransferase: trpD (PDMSB3_3924).
3. N-(5-Phospho-D-ribosyl)anthranilate <=> 1-(2-Carboxyphenylamino)-1-deoxy-D-ribulose 5-phosphate (R03509, EC 5.3.1.24). Catalysed by phosphoribosylanthranilate isomerase: trpF (PDMSB3_0170.1).
4. 1-(2-Carboxyphenylamino)-1-deoxy-D-ribulose 5-phosphate <=> Indoleglycerol phosphate. 1-(2-Carboxyphenylamino)-1-deoxy-D-ribulose 5-phosphate <=> Indoleglycerol phosphate + CO2 + H2O (R03508, EC 4.1.1.48). Catalysed by indole-3-glycerol phosphate synthase: trpC (PDMSB3_3925).
5. Indoleglycerol phosphate <=> L-Tryptophan. L-Serine + Indoleglycerol phosphate <=> L-Tryptophan + D-Glyceraldehyde 3-phosphate + H2O (R02722, EC 4.2.1.20). Catalysed by tryptophan synthase alpha chain: trpA (PDMSB3_0173.1); tryptophan synthase beta chain: trpB (PDMSB3_0171.1).

[Reaction sequence 25]
1. L-Glutamate <=> N-Acetyl-L-glutamate. Acetyl-CoA + L-Glutamate <=> CoA + N-Acetyl-L-glutamate (R00259, EC 2.3.1.1). Catalysed by glutamate N-acetyltransferase / amino-acid N-acetyltransferase: argJ (PDMSB3_3879); amino-acid N-acetyltransferase: argA (PDMSB3_2912).
2. N-Acetyl-L-glutamate <=> N-Acetyl-L-glutamate 5-phosphate. ATP + N-Acetyl-L-glutamate <=> ADP + N-Acetyl-L-glutamate 5-phosphate (R02649, EC 2.7.2.8). Catalysed by acetylglutamate kinase: argB (PDMSB3_0136).
3. N-Acetyl-L-glutamate 5-phosphate <=> N-Acetyl-L-glutamate 5-semialdehyde. N-Acetyl-L-glutamate 5-semialdehyde + Orthophosphate + NADP+ <=> N-Acetyl-L-glutamate 5-phosphate + NADPH + H+ (R03443, EC 1.2.1.38). Catalysed by N-acetyl-gamma-glutamyl-phosphate reductase: argC (PDMSB3_4127).
4. N-Acetyl-L-glutamate 5-semialdehyde <=> N-Acetylornithine. N-Acetylornithine + 2-Oxoglutarate <=> N-Acetyl-L-glutamate 5-semialdehyde + L-Glutamate (R02283, EC 2.6.1.11). Catalysed by acetylornithine/N-succinyldiaminopimelate aminotransferase: argD.
5. N-Acetylornithine <=> L-Ornithine. N-Acetylornithine + H2O <=> Acetate + L-Ornithine (R00669, EC 3.5.1.16). Catalysed by acetylornithine deacetylase: PDMSB3_0915, PDMSB3_1981, PDMSB3_2014.1. Alternatively: N-Acetylornithine + L-Glutamate <=> L-Ornithine + N-Acetyl-L-glutamate (R02282, EC 2.3.1.35). Catalysed by glutamate N-acetyltransferase / amino-acid N-acetyltransferase: argJ.

[Reaction sequence 26]
1. Uracil <=> 5,6-Dihydrouracil. 5,6-Dihydrouracil + NAD+ <=> Uracil + NADH + H+ (R00977, EC 1.3.1.1). Catalysed by dihydropyrimidine dehydrogenase (NAD+) subunit PreT: PDMSB3_3006; dihydropyrimidine dehydrogenase (NAD+) subunit PreA: yeiA (PDMSB3_3005).
2. 5,6-Dihydrouracil <=> 3-Ureidopropionate. 5,6-Dihydrouracil + H2O <=> 3-Ureidopropionate (R02269, EC 3.5.2.2). Catalysed by dihydropyrimidinase: dht (PDMSB3_3003).
3. 3-Ureidopropionate <=> beta-Alanine. 3-Ureidopropionate + H2O <=> beta-Alanine + CO2 + Ammonia (R00905, EC 3.5.1.6). Catalysed by beta-ureidopropionase / N-carbamoyl-L-amino-acid hydrolase: hyuC (PDMSB3_0524.1), PDMSB3_2854.1, hyuC (PDMSB3_3007).
4. New starting compound: Thymine <=> (R)-5,6-Dihydrothymine. (R)-5,6-Dihydrothymine + NAD+ <=> Thymine + NADH + H+ (R11026, EC 1.3.1.1). Catalysed by dihydropyrimidine dehydrogenase (NAD+) subunit PreT: PDMSB3_3006; dihydropyrimidine dehydrogenase (NAD+) subunit PreA: yeiA.
5. (R)-5,6-Dihydrothymine <=> (R)-3-Ureidoisobutyrate. (R)-5,6-Dihydrothymine + H2O <=> (R)-3-Ureidoisobutyrate (R03055, EC 3.5.2.2). Catalysed by dihydropyrimidinase: dht.
6. (R)-3-Ureidoisobutyrate <=> (R)-3-Amino-2-methylpropanoate. (R)-3-Ureidoisobutyrate + H2O <=> (R)-3-Amino-2-methylpropanoate + CO2 + Ammonia (R04666, EC 3.5.1.6). Catalysed by beta-ureidopropionase / N-carbamoyl-L-amino-acid hydrolase: hyuC, PDMSB3_2854.1.

[Reaction sequence 27]
1. L-Histidine <=> Urocanate. L-Histidine <=> Urocanate + Ammonia (R01168, EC 4.3.1.3). Catalysed by histidine ammonia-lyase: hutH (PDMSB3_1232.1), hutH (PDMSB3_1540), hutH (PDMSB3_2944), PDMSB3_3359.
2. Urocanate <=> 4-Imidazolone-5-propanoate. 4-Imidazolone-5-propanoate <=> Urocanate + H2O (R02914, EC 4.2.1.49). Catalysed by urocanate hydratase: hutU (PDMSB3_1542).
3. 4-Imidazolone-5-propanoate <=> N-Formimino-L-glutamate. 4-Imidazolone-5-propanoate + H2O <=> N-Formimino-L-glutamate (R02288, EC 3.5.2.7). Catalysed by imidazolonepropionase: hutI (PDMSB3_1544).
4. N-Formimino-L-glutamate <=> N-Formyl-L-glutamate. N-Formimino-L-glutamate + H2O <=> N-Formyl-L-glutamate + Ammonia (R02286, EC 3.5.3.13). Catalysed by formimidoylglutamate deiminase: PDMSB3_1545.
5. N-Formyl-L-glutamate <=> L-Glutamate. N-Formyl-L-glutamate + H2O <=> Formate + L-Glutamate (R00525, EC 3.5.1.68). Catalysed by N-formylglutamate deformylase: PDMSB3_1546.
* Alternative to steps 4-5: N-Formimino-L-glutamate <=> L-Glutamate. N-Formimino-L-glutamate + H2O <=> L-Glutamate + Formamide (R02285, EC 3.5.3.8). Catalysed by formiminoglutamase: hutG (PDMSB3_1081.1).

[Reaction sequence 28]
1. Acetyl-CoA + Oxaloacetate <=> Citrate. Reaction R00351 (gltA, PDMSB3_3581, prpC), as in step 1 of reaction sequence 4.
2. Citrate <=> cis-Aconitate. Reaction R01325 (acnA, acnB), as in step 2 of reaction sequence 4.
3. cis-Aconitate <=> Isocitrate. Reaction R01900 (acnA, acnB), as in step 2 of reaction sequence 4.
4. Isocitrate <=> Glyoxylate. Isocitrate <=> Succinate + Glyoxylate (R00479, EC 4.1.3.1). Catalysed by isocitrate/methylisocitrate lyase: aceA.
5. Acetyl-CoA + Glyoxylate <=> (S)-Malate. (S)-Malate + CoA <=> Acetyl-CoA + H2O + Glyoxylate (R00472, EC 2.3.3.9). Catalysed by malate synthase: glcB (PDMSB3_2102), aceB (PDMSB3_2632).
6. (S)-Malate <=> Oxaloacetate. Reaction R00342 (mdh), as in step 10 of reaction sequence 4.

[Reaction sequence 29]
1. L-Aspartate <=> 4-Phospho-L-aspartate. Reaction R00480 (lysC), as in step 1 of reaction sequence 11.
2. 4-Phospho-L-aspartate <=> L-Aspartate 4-semialdehyde. Reaction R02291 (asd), as in step 2 of reaction sequence 11.
3. L-Aspartate 4-semialdehyde <=> L-Homoserine. L-Homoserine + NAD+ <=> L-Aspartate 4-semialdehyde + NADH + H+ (R01773, EC 1.1.1.3). Catalysed by homoserine dehydrogenase: hom (PDMSB3_1911). Alternatively: L-Homoserine + NADP+ <=> L-Aspartate 4-semialdehyde + NADPH + H+ (R01775, EC 1.1.1.3). Catalysed by homoserine dehydrogenase: hom.
4. L-Homoserine <=> O-Phospho-L-homoserine. ATP + L-Homoserine <=> ADP + O-Phospho-L-homoserine (R01771, EC 2.7.1.39). Catalysed by homoserine kinase type II: thrB (PDMSB3_0213.1).
5. O-Phospho-L-homoserine <=> L-Threonine. O-Phospho-L-homoserine + H2O <=> L-Threonine + Orthophosphate (R01466, EC 4.2.3.1). Catalysed by threonine synthase: thrC (PDMSB3_1912).

[Reaction sequence 30]
1. Xanthine <=> Urate. Xanthine + NAD+ + H2O <=> Urate + NADH + H+ (R02103, EC 1.17.1.4). Catalysed by xanthine dehydrogenase YagR molybdenum-binding subunit: PDMSB3_0872.1, PDMSB3_1791.1; xanthine dehydrogenase YagS FAD-binding subunit: yagS (PDMSB3_0873.1), yagS (PDMSB3_1792.1); xanthine dehydrogenase small subunit: PDMSB3_0667, PDMSB3_3341; xanthine dehydrogenase large subunit: PDMSB3_0668, PDMSB3_3342; xanthine dehydrogenase YagT iron-sulfur-binding subunit: yagT (PDMSB3_0874.1), PDMSB3_1793.1.
2. Urate <=> 5-Hydroxyisourate. Urate + NADH + H+ + Oxygen <=> 5-Hydroxyisourate + NAD+ + H2O (R09514, EC 1.14.13.113). Catalysed by FAD-dependent urate hydroxylase: PDMSB3_2169.
3. 5-Hydroxyisourate <=> 5-Hydroxy-2-oxo-4-ureido-2,5-dihydro-1H-imidazole-5-carboxylate. 5-Hydroxyisourate + H2O <=> 5-Hydroxy-2-oxo-4-ureido-2,5-dihydro-1H-imidazole-5-carboxylate (R06601, EC 3.5.2.17). Catalysed by 5-hydroxyisourate hydrolase: PDMSB3_2421.
4. 5-Hydroxy-2-oxo-4-ureido-2,5-dihydro-1H-imidazole-5-carboxylate <=> (S)-Allantoin. 5-Hydroxy-2-oxo-4-ureido-2,5-dihydro-1H-imidazole-5-carboxylate <=> (S)-Allantoin + CO2 (R06604, EC 4.1.1.97). Catalysed by 2-oxo-4-hydroxy-4-carboxy-5-ureidoimidazoline decarboxylase: PDMSB3_2426.
5. (S)-Allantoin <=> Allantoate. (S)-Allantoin + H2O <=> Allantoate (R02425, EC 3.5.2.5). Catalysed by allantoinase: puuE (PDMSB3_2427).
6. Allantoate <=> Urea. Allantoate + H2O <=> (S)-Ureidoglycolate + Urea (R02422, EC 3.5.3.4). Catalysed by allantoicase: alc (PDMSB3_2425), alc (PDMSB3_3806).

[Reaction sequence 31]
1. D-Glucose 1-phosphate <=> ADP-glucose. ATP + D-Glucose 1-phosphate <=> Diphosphate + ADP-glucose (R00948, EC 2.7.7.27). Catalysed by glucose-1-phosphate adenylyltransferase: glgC (PDMSB3_1553).
2. ADP-glucose <=> Amylose. ADP-glucose + Amylose <=> ADP + Amylose (R02421, EC 2.4.1.21). Catalysed by starch synthase: glgA (PDMSB3_1552), glgA (PDMSB3_1818.1).
3. Amylose <=> Starch (R02110, EC 2.4.1.18). Catalysed by 1,4-alpha-glucan branching enzyme: glgB (PDMSB3_0190.1).
4. Starch <=> Maltodextrin. Starch + n H2O <=> (n+1) Maltodextrin (R11261, EC 3.2.1.68). Catalysed by isoamylase: glgX (PDMSB3_0189.1), glgX (PDMSB3_1789.1).
5. Maltodextrin <=> 1-alpha-D-[(1->4)-alpha-D-Glucosyl](n-1)-alpha-D-glucopyranoside (R01824, EC 5.4.99.15). Catalysed by (1->4)-alpha-D-glucan 1-alpha-D-glucosylmutase: PDMSB3_0186.1.
6. 1-alpha-D-[(1->4)-alpha-D-Glucosyl](n-1)-alpha-D-glucopyranoside <=> alpha,alpha-Trehalose. 1-alpha-D-[(1->4)-alpha-D-Glucosyl](n-1)-alpha-D-glucopyranoside + H2O <=> alpha,alpha-Trehalose + Maltodextrin (R11256, EC 3.2.1.141). Catalysed by maltooligosyltrehalose trehalohydrolase: PDMSB3_0188.1.

[Reaction sequence 32]
1. UDP <=> dUDP. Reaction R02018 (PDMSB3_1384.1, nrdA, nrdB), as in step 7 of reaction sequence 16.
2. dUDP <=> dUTP. Reaction R02331 (ndk), as in step 8 of reaction sequence 16.
3. dUTP <=> dUMP. dUTP + H2O <=> dUMP + Diphosphate (R02100, EC 3.6.1.23). Catalysed by dUTP diphosphatase: dut (PDMSB3_3560).
4. dUMP <=> dTMP. dUMP + 5,10-Methylenetetrahydrofolate <=> Dihydrofolate + dTMP (R02101, EC 2.1.1.45). Catalysed by thymidylate synthase: thyA (PDMSB3_3262).
5. dTMP <=> dTDP. ATP + dTMP <=> ADP + dTDP (R02094, EC 2.7.4.9). Catalysed by dTMP kinase: tmk (PDMSB3_2064).
6. dTDP <=> dTTP. ATP + dTDP <=> ADP + dTTP (R02093, EC 2.7.4.6). Catalysed by nucleoside-diphosphate kinase: ndk.

[Reaction sequence 33 (genes listed for only part of it)]
1. AMP <=> IMP. Reaction R00181. No gene is listed for this step.
2. IMP <=> Inosine. IMP + H2O <=> Inosine + Orthophosphate (R01126, EC 3.1.3.5). Catalysed by 5'-nucleotidase: PDMSB3_0480; 5'/3'-nucleotidase: surE (PDMSB3_1944).
3. From the substrate of step 1: AMP <=> Adenosine. AMP + H2O <=> Adenosine + Orthophosphate (R00183, EC 3.1.3.5). Catalysed by 5'-nucleotidase: PDMSB3_0480; 5'/3'-nucleotidase: surE.
4. Adenosine <=> Inosine. Adenosine + H2O <=> Inosine + Ammonia (R01560, EC 3.5.4.4). Catalysed by purine-nucleoside/S-methyl-5'-thioadenosine phosphorylase / adenosine deaminase: yfiH (PDMSB3_1952).
5. Inosine <=> Hypoxanthine. Inosine + Orthophosphate <=> Hypoxanthine + alpha-D-Ribose 1-phosphate (R01863, EC 2.4.2.1). Catalysed by purine-nucleoside/S-methyl-5'-thioadenosine phosphorylase / adenosine deaminase: yfiH.
6. Hypoxanthine <=> Xanthine. Hypoxanthine + NAD+ + H2O <=> Xanthine + NADH + H+ (R01768, EC 1.17.1.4). Catalysed by xanthine dehydrogenase YagR molybdenum-binding subunit: PDMSB3_0872.1, PDMSB3_1791.1; xanthine dehydrogenase YagS FAD-binding subunit: yagS; xanthine dehydrogenase small subunit: PDMSB3_0667, PDMSB3_3341; xanthine dehydrogenase large subunit: PDMSB3_0668, PDMSB3_3342; xanthine dehydrogenase YagT iron-sulfur-binding subunit: yagT, PDMSB3_1793.1.
7. Xanthine <=> Urate. Reaction R02103 (PDMSB3_0872.1, PDMSB3_1791.1, yagS, PDMSB3_0667, PDMSB3_3341, PDMSB3_0668, PDMSB3_3342, yagT, PDMSB3_1793.1), as in step 1 of reaction sequence 30.

[Reaction sequence 34]
1. L-Glutamate <=> 4-Aminobutanoate. L-Glutamate <=> 4-Aminobutanoate + CO2 (R00261, EC 4.1.1.15). Catalysed by glutamate decarboxylase: gadA (PDMSB3_0729).
2. 4-Aminobutanoate <=> Succinate semialdehyde. 4-Aminobutanoate + 2-Oxoglutarate <=> Succinate semialdehyde + L-Glutamate (R01648, EC 2.6.1.19). Catalysed by 4-aminobutyrate aminotransferase: gabT (PDMSB3_2136.1), puuE (PDMSB3_2556.1). Alternatively: 4-Aminobutanoate + Pyruvate <=> Succinate semialdehyde + L-Alanine (R10178, EC 2.6.1.96). Catalysed by 4-aminobutyrate---pyruvate transaminase: spuC (PDMSB3_2401.1).
3. Succinate semialdehyde <=> Succinate. Succinate semialdehyde + NAD+ + H2O <=> Succinate + NADH + H+ (R00713, EC 1.2.1.16). Catalysed by succinate-semialdehyde dehydrogenase / glutarate-semialdehyde dehydrogenase: ssdA (PDMSB3_0720.1), gabD (PDMSB3_1616.1), araE (PDMSB3_2281), gabD (PDMSB3_2406.1), gabD (PDMSB3_2557.1), gabD (PDMSB3_3320.1). Alternatively: Succinate semialdehyde + NADP+ + H2O <=> Succinate + NADPH + H+ (R00714, EC 1.2.1.16, 1.2.1.79). Catalysed by succinate-semialdehyde dehydrogenase / glutarate-semialdehyde dehydrogenase: ssdA, gabD, araE.

[Reaction sequence 35]
1. IMP <=> Xanthosine 5'-phosphate. IMP + NAD+ + H2O <=> Xanthosine 5'-phosphate + NADH + H+ (R01130, EC 1.1.1.205). Catalysed by IMP dehydrogenase: guaB (PDMSB3_2566).
2. Xanthosine 5'-phosphate <=> GMP. ATP + Xanthosine 5'-phosphate + Ammonia <=> AMP + Diphosphate + GMP (R01230, EC 6.3.5.2). Catalysed by GMP synthase (glutamine-hydrolysing): guaA (PDMSB3_2564), PDMSB3_4330. Alternatively: ATP + Xanthosine 5'-phosphate + L-Glutamine + H2O <=> AMP + Diphosphate + GMP + L-Glutamate (R01231, EC 6.3.5.2). Catalysed by GMP synthase (glutamine-hydrolysing): guaA, PDMSB3_4330.
3. GMP <=> GDP. ATP + GMP <=> ADP + GDP (R00332, EC 2.7.4.8). Catalysed by guanylate kinase: gmk (PDMSB3_3388).
4. GDP <=> GTP. ATP + GDP <=> ADP + GTP (R00330, EC 2.7.4.6). Catalysed by nucleoside-diphosphate kinase: ndk.

[Reaction sequence 36]
1. UMP <=> UDP. ATP + UMP <=> ADP + UDP (R00158, EC 2.7.4.22). Catalysed by uridylate kinase: pyrH (PDMSB3_2591).
2. UDP <=> UTP. ATP + UDP <=> ADP + UTP (R00156, EC 2.7.4.6). Catalysed by nucleoside-diphosphate kinase: ndk.
3. UTP <=> CTP. ATP + UTP + Ammonia <=> ADP + Orthophosphate + CTP (R00571, EC 6.3.4.2). Catalysed by CTP synthase: pyrG (PDMSB3_2847). Alternatively: ATP + UTP + L-Glutamine + H2O <=> ADP + Orthophosphate + CTP + L-Glutamate (R00573, EC 6.3.4.2). Catalysed by CTP synthase: pyrG.
4. CTP <=> CDP. ATP + CDP <=> ADP + CTP (R00570, EC 2.7.4.6). Catalysed by nucleoside-diphosphate kinase: ndk.

[Reaction sequence 37]
1. Sedoheptulose 7-phosphate <=> D-glycero-beta-D-manno-Heptose 7-phosphate (R05645, EC 5.3.1.28). Catalysed by D-sedoheptulose 7-phosphate isomerase: yraO (PDMSB3_0210).
2. D-glycero-beta-D-manno-Heptose 7-phosphate <=> D-glycero-beta-D-manno-Heptose 1,7-bisphosphate. ATP + D-glycero-beta-D-manno-Heptose 7-phosphate <=> ADP + D-glycero-beta-D-manno-Heptose 1,7-bisphosphate (R05646, EC 2.7.1.167). Catalysed by D-glycero-beta-D-manno-heptose-7-phosphate kinase: rfaE (PDMSB3_3301).
3. D-glycero-beta-D-manno-Heptose 1,7-bisphosphate <=> D-glycero-beta-D-manno-Heptose 1-phosphate. D-glycero-beta-D-manno-Heptose 1,7-bisphosphate + H2O <=> D-glycero-beta-D-manno-Heptose 1-phosphate + Orthophosphate (R05647, EC 3.1.3.82). Catalysed by D-glycero-D-manno-heptose 1,7-bisphosphate phosphatase: PDMSB3_0524.
4. D-glycero-beta-D-manno-Heptose 1-phosphate <=> ADP-D-glycero-beta-D-manno-heptose. ATP + D-glycero-beta-D-manno-Heptose 1-phosphate <=> Diphosphate + ADP-D-glycero-beta-D-manno-heptose (R05644, EC 2.7.7.70). Catalysed by D-glycero-beta-D-manno-heptose 1-phosphate adenylyltransferase: PDMSB3_0309.
5. ADP-D-glycero-beta-D-manno-heptose <=> ADP-L-glycero-beta-D-manno-heptose (R05176, EC 5.1.3.20). Catalysed by ADP-L-glycero-D-manno-heptose 6-epimerase: waaD (PDMSB3_3300).

[Reaction sequence 38]
1. L-Tyrosine <=> 3-(4-Hydroxyphenyl)pyruvate. L-Tyrosine + 2-Oxoglutarate <=> 3-(4-Hydroxyphenyl)pyruvate + L-Glutamate (R00734, EC 2.6.1.57, 2.6.1.9). Catalysed by histidinol-phosphate aminotransferase: hisC (PDMSB3_0408), hisC (PDMSB3_3310), hisC (PDMSB3_3995); aromatic-amino-acid transaminase: tyrB (PDMSB3_1388), tyrB (PDMSB3_1883.1).
2. 3-(4-Hydroxyphenyl)pyruvate <=> Homogentisate. 3-(4-Hydroxyphenyl)pyruvate + Oxygen <=> Homogentisate + CO2 (R02521, EC 1.13.11.27). Catalysed by 4-hydroxyphenylpyruvate dioxygenase: vllY (PDMSB3_0279.1), vllY (PDMSB3_4118).
3. Homogentisate <=> 4-Maleylacetoacetate. Homogentisate + Oxygen <=> 4-Maleylacetoacetate (R02519, EC 1.13.11.5). Catalysed by homogentisate 1,2-dioxygenase: hmgA (PDMSB3_0641).
4. 4-Maleylacetoacetate <=> 4-Fumarylacetoacetate (R03181, EC 5.2.1.2). Catalysed by maleylacetoacetate isomerase: maiA (PDMSB3_0403).
5. 4-Fumarylacetoacetate <=> Acetoacetate + Fumarate. Acetoacetate + Fumarate <=> 4-Fumarylacetoacetate + H2O (R01364, EC 3.7.1.2). Catalysed by fumarylacetoacetase: PDMSB3_0642; fumarylacetoacetate (FAA) hydrolase: PDMSB3_0302.

[Reaction sequence 39]
1. L-Valine <=> 3-Methyl-2-oxobutanoic acid. Reaction R01214 (ilvE), as in step 5 of reaction sequence 8.
2. 3-Methyl-2-oxobutanoic acid <=> 2-Dehydropantoate. 5,10-Methylenetetrahydrofolate + 3-Methyl-2-oxobutanoic acid + H2O <=> Tetrahydrofolate + 2-Dehydropantoate (R01226, EC 2.1.2.11). Catalysed by 3-methyl-2-oxobutanoate hydroxymethyltransferase: panB (PDMSB3_0585).
3. 2-Dehydropantoate <=> (R)-Pantoate. (R)-Pantoate + NADP+ <=> 2-Dehydropantoate + NADPH + H+ (R02472, EC 1.1.1.169). Catalysed by 2-dehydropantoate 2-reductase: PDMSB3_0840.1, PDMSB3_1881.1, PDMSB3_2471.1, ykpB (PDMSB3_2646.1).
4. New starting compound: L-Aspartate <=> beta-Alanine. L-Aspartate <=> beta-Alanine + CO2 (R00489, EC 4.1.1.11, 4.1.1.15). Catalysed by aspartate 1-decarboxylase: panD (PDMSB3_0889); glutamate decarboxylase: gadA.
5. (R)-Pantoate + beta-Alanine <=> Pantothenate. ATP + (R)-Pantoate + beta-Alanine <=> AMP + Diphosphate + Pantothenate (R02473, EC 6.3.2.1). Catalysed by pantoate--beta-alanine ligase: panC (PDMSB3_0890).

[Reaction sequence 40]
1. Pantothenate <=> D-4'-Phosphopantothenate. ATP + Pantothenate <=> ADP + D-4'-Phosphopantothenate (R03018, EC 2.7.1.33). Catalysed by type III pantothenate kinase: coaX (PDMSB3_0312).
2. D-4'-Phosphopantothenate <=> (R)-4'-Phosphopantothenoyl-L-cysteine. CTP + D-4'-Phosphopantothenate + L-Cysteine <=> CMP + Diphosphate + (R)-4'-Phosphopantothenoyl-L-cysteine (R04231, EC 6.3.2.5). Catalysed by phosphopantothenoylcysteine decarboxylase / phosphopantothenate---cysteine ligase: dfp (PDMSB3_3558).
3. (R)-4'-Phosphopantothenoyl-L-cysteine <=> Pantetheine 4'-phosphate. (R)-4'-Phosphopantothenoyl-L-cysteine <=> Pantetheine 4'-phosphate + CO2 (R03269, EC 4.1.1.36). Catalysed by phosphopantothenoylcysteine decarboxylase / phosphopantothenate---cysteine ligase: dfp.
4. Pantetheine 4'-phosphate <=> Dephospho-CoA. ATP + Pantetheine 4'-phosphate <=> Diphosphate + Dephospho-CoA (R03035, EC 2.7.7.3). Catalysed by pantetheine-phosphate adenylyltransferase: coaD (PDMSB3_0406).
5. Dephospho-CoA <=> CoA. ATP + Dephospho-CoA <=> ADP + CoA (R00130, EC 2.7.1.24). Catalysed by dephospho-CoA kinase: coaE (PDMSB3_3874).

[Reaction sequence 41]
1. Pimeloyl-[acyl-carrier protein] <=> 8-Amino-7-oxononanoate. Pimeloyl-[acyl-carrier protein] + L-Alanine <=> 8-Amino-7-oxononanoate + Acyl-carrier protein + CO2 (R10124, EC 2.3.1.47). Catalysed by 8-amino-7-oxononanoate synthase: bioF (PDMSB3_0274).
2. New starting compound: Pimeloyl-CoA <=> 8-Amino-7-oxononanoate. Pimeloyl-CoA + L-Alanine <=> 8-Amino-7-oxononanoate + CoA + CO2 (R03210, EC 2.3.1.47). Catalysed by 8-amino-7-oxononanoate synthase: bioF.
3. 8-Amino-7-oxononanoate <=> 7,8-Diaminononanoate. S-Adenosyl-L-methionine + 8-Amino-7-oxononanoate <=> S-Adenosyl-4-methylthio-2-oxobutanoate + 7,8-Diaminononanoate (R03231, EC 2.6.1.62). Catalysed by adenosylmethionine---8-amino-7-oxononanoate aminotransferase: bioA (PDMSB3_0275).
4. 7,8-Diaminononanoate <=> Dethiobiotin. ATP + 7,8-Diaminononanoate + CO2 <=> ADP + Orthophosphate + Dethiobiotin (R03182, EC 6.3.3.3). Catalysed by dethiobiotin synthetase: bioD (PDMSB3_0273).
5. Dethiobiotin <=> Biotin. Dethiobiotin + Sulfur donor + 2 S-Adenosyl-L-methionine + 2 e- + 2 H+ <=> Biotin + 2 L-Methionine + 2 5'-Deoxyadenosine (R01078, EC 2.8.1.6). Catalysed by biotin synthase: bioB (PDMSB3_0272).

[Reaction sequence 42]
1. 3,4-Dihydroxyphenylacetate <=> 2-Hydroxy-5-carboxymethylmuconate semialdehyde. 3,4-Dihydroxyphenylacetate + Oxygen <=> 2-Hydroxy-5-carboxymethylmuconate semialdehyde (R03303, EC 1.13.11.15). Catalysed by 3,4-dihydroxyphenylacetate 2,3-dioxygenase: hpcB (PDMSB3_1096.1).
2. 2-Hydroxy-5-carboxymethylmuconate semialdehyde <=> 5-Carboxymethyl-2-hydroxymuconate. 2-Hydroxy-5-carboxymethylmuconate semialdehyde + NAD+ + H2O <=> 5-Carboxymethyl-2-hydroxymuconate + NADH + H+ (R04418, EC 1.2.1.60). Catalysed by 5-carboxymethyl-2-hydroxymuconic-semialdehyde dehydrogenase: hpcC (PDMSB3_1097.1).
3. 5-Carboxymethyl-2-hydroxymuconate <=> 5-Carboxy-2-oxohept-3-enedioate (R04379, EC 5.3.3.10). Catalysed by 5-carboxymethyl-2-hydroxymuconate isomerase: PDMSB3_1095.1.
4. 5-Carboxy-2-oxohept-3-enedioate <=> 2-Hydroxyhepta-2,4-dienedioate. 5-Carboxy-2-oxohept-3-enedioate <=> 2-Hydroxyhepta-2,4-dienedioate + CO2 (R04380, EC 4.1.1.68). Catalysed by 5-oxopent-3-ene-1,2,5-tricarboxylate decarboxylase / 2-hydroxyhepta-2,4-diene-1,7-dioate isomerase: PDMSB3_1098.1, PDMSB3_1099.1.
5. 2-Hydroxyhepta-2,4-dienedioate <=> 2-Oxohept-3-enedioate. 2-Oxohept-3-enedioate <=> 2-Hydroxyhepta-2,4-dienedioate (R04134, EC 5.3.3.-). Catalysed by 5-oxopent-3-ene-1,2,5-tricarboxylate decarboxylase / 2-hydroxyhepta-2,4-diene-1,7-dioate isomerase: PDMSB3_1098.1, PDMSB3_1099.1.

[Reaction sequence 43]
1. D-Galactonate <=> 2-Dehydro-3-deoxy-D-galactonate. D-Galactonate <=> 2-Dehydro-3-deoxy-D-galactonate + H2O (R03033, EC 4.2.1.6). Catalysed by galactonate dehydratase: PDMSB3_2159.1, dgoD (PDMSB3_3712).
2. 2-Dehydro-3-deoxy-D-galactonate <=> 2-Dehydro-3-deoxy-6-phospho-D-galactonate. ATP + 2-Dehydro-3-deoxy-D-galactonate <=> ADP + 2-Dehydro-3-deoxy-6-phospho-D-galactonate (R03387, EC 2.7.1.58). Catalysed by 2-dehydro-3-deoxygalactonokinase: PDMSB3_3831.
3. 2-Dehydro-3-deoxy-6-phospho-D-galactonate <=> D-Glyceraldehyde 3-phosphate. 2-Dehydro-3-deoxy-6-phospho-D-galactonate <=> Pyruvate + D-Glyceraldehyde 3-phosphate (R01064, EC 4.1.2.21). Catalysed by 2-dehydro-3-deoxyphosphogalactonate aldolase: dgoA (PDMSB3_3830).
4. D-Glyceraldehyde 3-phosphate <=> 3-Phospho-D-glyceroyl phosphate. Reaction R01061 (gapA), as in step 3 of reaction sequence 3.
5. 3-Phospho-D-glyceroyl phosphate <=> 3-Phospho-D-glycerate. Reaction R01512 (pgk), as in step 2 of reaction sequence 3.

The pathway described above: Metabolic pathways - Paraburkholderia dioscoreae
KEGG pathway pdio01100
